AGORA2 Escherichia coli O111 H8 str CVM9602: Sulfur metabolism
Organism: Escherichia coli O111 H8 str CVM9602
8 reactions and 10 genes.

- Menaquinol 8 + Phosphoadenosine phosphosulfate → 2 H+ + Menaquinone 8 + adenosine 3,5-bismonophosphate(4-) + Sulfite in the cytosol. Adenosine phosphosulfate reductase (Menaquinol) (EC 1.8.4.8), encoded by 1165942.3.5023_12.peg.
- 5 H+ + 3 NADPH + Sulfite → 3 H2O + Hydrogen sulfide + 3 NADP+ in the cytosol. sulfite reductase (NADPH2) (EC 1.8.1.2), encoded by 1165942.3.5021_15.peg or 1165942.3.5022_14.peg.
- hydrogen cyanide + thiosulfate(2-) ⇌ H+ + Sulfite + thiocyanate in the cytosol. Thiosulfate Sulfurtransferase (EC 2.8.1.1), encoded by BC49_RS08935.
- ATP + GTP + H2O + sulfate → 5-adenylyl sulfate(2-) + GDP + phosphate + Diphosphate in the cytosol. Sulfate adenyltransferase (EC 2.7.7.4), encoded by BC49_RS00450 and BC49_RS00455.
- 2-Oxoglutarate + O2 + Taurine → Aminoacetaldehyde + CO2 + H+ + Sulfite + Succinate in the cytosol. Taurine dioxygenase (EC 1.14.11.17), encoded by BC49_RS15215.
- Reduced FMN + O2 + Taurine → Aminoacetaldehyde + FMN + H2O + H+ + Sulfite in the cytosol. FMN-dependent monooxygenase taurine, encoded by BC49_RS17470.
- H2O + Phosphoadenosine phosphosulfate + Reduced thioredoxin → AMP + 2 H+ + phosphate + Sulfite + Oxidized thioredoxin in the cytosol. AMP,sulfite:thioredoxin-disulfide oxidoreductase(adenosine-5-phosphosulfate-forming) (EC 1.8.4.10), encoded by unknown gene and BC49_RS00510.
- H+ + NADPH + Oxidized thioredoxin ⇌ NADP+ + Reduced thioredoxin in the cytosol. Thioredoxin reductase (EC 1.8.1.9), encoded by BC49_RS17230.

Genes: 1165942.3.5023_12.peg, BC49_RS00510, BC49_RS00450, BC49_RS00455, 1165942.3.5021_15.peg, 1165942.3.5022_14.peg, BC49_RS15215, BC49_RS17470, BC49_RS08935, BC49_RS17230